bin48.mdl (vicru93/Community-scale-metabolic-modelling-in-AD): molybdenum cofactor biosynthesis
Organism: an organism or community that the file does not name
3 reactions and 6 genes.
The model file names no subsystems; reactions are grouped by the subsystem or pathway that their identifiers have in BiGG, VMH, KEGG or MetaCyc, so a group may be only a fragment of its pathway.

1. [c0] (rxn45996_c0), EC 4.6.1.17
   H2O + (8S)-3',8-cyclo-7,8-dihydroguanosine 5'-triphosphate <=> PPi + 8-amino-2,12,12-trihydroxy-4,4a,5a,6,9,10,11,11a,12,12a-decahydro-[1,3,2]dioxaphosphinino[4',5':5,6]pyrano[3,2-g]pteridine 2-oxide  (cytosol)
   Genes: bin48.fa_assembly.RAST.CDS.2946_mRNA and bin48.fa_assembly.RAST.CDS.2946

2. adenylyltransferase and sulfurtransferase MOCS3 (rxn21729_c0), EC 2.7.7.80
   PPi + Carboxyadenylated-MPT-synthases => ATP + MPT-Synthases [c0]  (cytosol)
   Genes: bin48.fa_assembly.RAST.CDS.1943_mRNA and bin48.fa_assembly.RAST.CDS.1943

3. adenylyl-molybdopterin:molybdate molybdate transferase (AMP-forming) (rxn16583_c0), EC 2.10.1.1
   H+ + Molybdate + 5'-O-{[({[(5aR,8R,9aR)-2-amino-4-oxo-6-sulfanyl-7-sulfido-3,5,5a,8,9a,10-hexahydro-4H-pyrano[3,2-g]pteridin-8-yl]methoxy}phosphinato)oxy]phosphinato}adenosine => H2O + AMP + Mo-molybdopterin  (cytosol)
   Genes: bin48.fa_assembly.RAST.CDS.2947 and bin48.fa_assembly.RAST.CDS.2947_mRNA

Genes: bin48.fa_assembly.RAST.CDS.2946_mRNA, bin48.fa_assembly.RAST.CDS.2946, bin48.fa_assembly.RAST.CDS.1943_mRNA, bin48.fa_assembly.RAST.CDS.1943, bin48.fa_assembly.RAST.CDS.2947, bin48.fa_assembly.RAST.CDS.2947_mRNA